Organism: Bacteroides sp. 1_1_14
Category: Metabolite Pathway / Metabolic
Propagated by homology from SMP0001067

Description
Phospholipids are membrane components in E. coli. The major phospholipids of E. coli are phosphatidylethanolamine, phosphatidylglycerol, and cardiolipin. All phospholipids contain sn-glycerol-3-phosphate esterified with fatty acids at the sn-1 and sn-2 positions. The reaction starts from a glycerone phosphate (dihydroxyacetone phosphate) produced in glycolysis. The glycerone phosphate is transformed into an sn-glycerol 3-phosphate (glycerol 3 phosphate) by NADPH-driven glycerol-3-phosphate dehydrogenase. sn-Glycerol 3-phosphate is transformed to a 1-acyl-sn-glycerol 3-phosphate (lysophosphatidic acid). This can be achieved by an sn-glycerol-3-phosphate acyltransferase that interacts either with a long-chain acyl-CoA or with an acyl-[acp]. The 1-acyl-sn-glycerol 3-phosphate is transformed into a 1,2-diacyl-sn-glycerol 3-phosphate (phosphatidic acid) through a 1-acylglycerol-3-phosphate O-acyltransferase. This compound is then converted into a CPD-diacylglycerol through a CTP phosphatidate cytididyltransferase. CPD-diacylglycerol can be transformed either into an L-1-phosphatidylserine or an L-1-phosphatidylglycerol-phosphate through a phosphatidylserine synthase or a phosphatidylglycerophosphate synthase, respectively. The L-1-phosphatidylserine transforms into L-1-phosphatidylethanolamine through a phosphatidylserine decarboxylase. On the other hand, L-1-phosphatidylglycerol-phosphate gets transformed into an L-1-phosphatidyl-glycerol through a phosphatidylglycerophosphatase. These 2 products combine to produce a cardiolipin and an ethanolamine. The L-1 phosphatidyl-glycerol can also interact with cardiolipin synthase resulting in a glycerol and a cardiolipin.

Reactions among these elements
1. 2 PG(14:0/19:0cycw7) => Glycerol + CL(14:0/19:0cycw7/14:0/19:0cycw7); enzyme: cardiolipin synthase

Metabolites
11,12-Methyleneoctadecanoyl-CoA; acyl-[acp] ; a holo-[acyl-carrier protein]; CDP-DG(14:0/19:0cycw7); CL(14:0/19:0cycw7/14:0/19:0cycw7); Cytidine monophosphate; Cytidine triphosphate; Dihydroxyacetone phosphate; Ethanolamine; Glycerol; Glycerol 3-phosphate; L-Serine; LysoPA(14:0/0:0); NADP; NADPH; PA(14:0/19:0cycw7); PE(14:0/19:0cycw7); PG(14:0/19:0cycw7); PGP(14:0/19:0cycw7); PS(14:0/19:0cycw7); Tetradecanoyl-CoA

Pathway: Phospholipid Biosynthesis CL(14:0/19:0cycw7/14:0/19:0cycw7) (SMP0630081)